SRR9275515.asm1 (Gibbons-Lab/2021_microbiome_course_data): Galactose metabolism
Organism: an organism or community that the file does not name
3 reactions and 2 genes.
The model file names no subsystems; reactions are grouped by the subsystem or pathway that their identifiers have in BiGG, VMH, KEGG or MetaCyc, so a group may be only a fragment of its pathway.

1. Galactose-6-phosphate isomerase (GAL6PI)
   D-Galactose 6-phosphate <=> D-Tagatose 6-phosphate  (cytosol)
   MetaNetX MNXR99928

2. Galactose 1 phosphate uridylyltransferase (GALT), EC 2.7.7.10, 2.7.7.64
   Alpha-D-Galactose 1-phosphate + H+ + UTP <=> Diphosphate + UDPgalactose  (cytosol)
   Genes: k141_32_43
   Rhea 14209, 14210; KEGG R00502; MetaNetX MNXR100014

3. Raffinose galactohydrolase (RAFGH), EC 3.2.1.22
   H2O + Raffinose => D-Galactose + Sucrose  (cytosol)
   Genes: k141_8_8
   KEGG R01103, R06070; MetaNetX MNXR103419

Genes: k141_32_43, k141_8_8